One carbon pool by folate - Enterobacter cloacae ECNIH4
KEGG pathway ecln00670
Organism: Enterobacter cloacae ECNIH4 (Prokaryotes > Bacteria > Enterobacteria > Enterobacter)
The steps and any description are KEGG's general ones. This genome's genes are matched to them by orthology.
Class: Metabolism > Metabolism of cofactors and vitamins

## C1-unit interconversion, prokaryotes (module M00140, partly present)
Step 1: Tetrahydrofolate <=> 5,10-Methylenetetrahydrofolate. 5,10-Methylenetetrahydrofolate + Glycine + H2O <=> Tetrahydrofolate + L-Serine (R00945, EC 2.1.2.1). Catalysed by glycine hydroxymethyltransferase: ECNIH4_06145.
Step 2: 5,10-Methylenetetrahydrofolate <=> 5,10-Methenyltetrahydrofolate. 5,10-Methylenetetrahydrofolate + NADP+ <=> 5,10-Methenyltetrahydrofolate + NADPH (R01220, EC 1.5.1.5). Catalysed by methylenetetrahydrofolate dehydrogenase (NADP+) / methenyltetrahydrofolate cyclohydrolase: ECNIH4_17170.
Step 3: 5,10-Methenyltetrahydrofolate <=> 10-Formyltetrahydrofolate. 5,10-Methenyltetrahydrofolate + H2O <=> 10-Formyltetrahydrofolate + H+ (R01655, EC 3.5.4.9). Catalysed by methylenetetrahydrofolate dehydrogenase (NADP+) / methenyltetrahydrofolate cyclohydrolase: ECNIH4_17170.
Step 4: 10-Formyltetrahydrofolate <=> Tetrahydrofolate. Reaction R00943. No gene is listed for this step.

## Further reactions
5-Methyltetrahydrofolate <=> Tetrahydrofolate. 5-Methyltetrahydrofolate + L-Homocysteine <=> Tetrahydrofolate + L-Methionine (R00946, EC 2.1.1.13). Catalysed by 5-methyltetrahydrofolate--homocysteine methyltransferase: metH (ECNIH4_21595).
Tetrahydrofolate <=> 5,10-Methylenetetrahydrofolate. [Protein]-S8-aminomethyldihydrolipoyllysine + Tetrahydrofolate <=> Dihydrolipoylprotein + 5,10-Methylenetetrahydrofolate + Ammonia (R04125, EC 2.1.2.10). Catalysed by glycine cleavage system T protein (aminomethyltransferase): gcvT (ECNIH4_04405).
5,10-Methylenetetrahydrofolate <=> Dihydrofolate. dUMP + 5,10-Methylenetetrahydrofolate <=> Dihydrofolate + dTMP (R02101, EC 2.1.1.45). Catalysed by thymidylate synthase: ECNIH4_04680.
Dihydrofolate <=> Tetrahydrofolate. Tetrahydrofolate + NAD+ <=> Dihydrofolate + NADH + H+ (R00936, EC 1.5.1.3). Catalysed by dihydrofolate reductase: folA (ECNIH4_19365); dihydromonapterin reductase / dihydrofolate reductase: ECNIH4_12880; dihydrofolate reductase (trimethoprim resistance protein): ECNIH4_23410.
Dihydrofolate <=> Tetrahydrofolate. Tetrahydrofolate + NADP+ <=> Dihydrofolate + NADPH + H+ (R00939, EC 1.5.1.3). Catalysed by dihydrofolate reductase: folA; dihydromonapterin reductase / dihydrofolate reductase: ECNIH4_12880; dihydrofolate reductase (trimethoprim resistance protein): ECNIH4_23410.
5,10-Methylenetetrahydrofolate => 5-Methyltetrahydrofolate. 5-Methyltetrahydrofolate + NAD+ <=> 5,10-Methylenetetrahydrofolate + NADH + H+ (R07168, EC 1.5.1.54). Catalysed by methylenetetrahydrofolate reductase (NADH): metF (ECNIH4_22180).
5,10-Methenyltetrahydrofolate => Folinic acid. Folinic acid <=> 5,10-Methenyltetrahydrofolate + H2O (R02300, EC 2.1.2.10). Catalysed by glycine cleavage system T protein (aminomethyltransferase): gcvT.
Folinic acid => 5,10-Methenyltetrahydrofolate. ATP + Folinic acid + H+ <=> ADP + Orthophosphate + 5,10-Methenyltetrahydrofolate (R02301, EC 6.3.3.2). Catalysed by 5-formyltetrahydrofolate cyclo-ligase: ECNIH4_04375.
5,10-Methenyltetrahydrofolate => Tetrahydrofolate. 5'-Phosphoribosylglycinamide + 5,10-Methenyltetrahydrofolate + H2O <=> 5'-Phosphoribosyl-N-formylglycinamide + Tetrahydrofolate (R04326, EC 2.1.2.2). Catalysed by phosphoribosylglycinamide formyltransferase 1: purN (ECNIH4_06460).
10-Formyltetrahydrofolate => Tetrahydrofolate. 10-Formyltetrahydrofolate + H2O <=> Formate + Tetrahydrofolate (R00944, EC 3.5.1.10). Catalysed by formyltetrahydrofolate deformylase: ECNIH4_10120.
10-Formyltetrahydrofolate => Tetrahydrofolate. L-Methionyl-tRNA + 10-Formyltetrahydrofolate <=> Tetrahydrofolate + N-Formylmethionyl-tRNA (R03940, EC 2.1.2.9). Catalysed by methionyl-tRNA formyltransferase: fmt (ECNIH4_02440).
10-Formyltetrahydrofolate <=> Tetrahydrofolate. 10-Formyltetrahydrofolate + 5'-Phosphoribosylglycinamide <=> Tetrahydrofolate + 5'-Phosphoribosyl-N-formylglycinamide (R04325, EC 2.1.2.2). Catalysed by phosphoribosylglycinamide formyltransferase 1: purN.
10-Formyltetrahydrofolate <=> Tetrahydrofolate. 10-Formyltetrahydrofolate + 1-(5'-Phosphoribosyl)-5-amino-4-imidazolecarboxamide <=> Tetrahydrofolate + 1-(5'-Phosphoribosyl)-5-formamido-4-imidazolecarboxamide (R04560, EC 2.1.2.3). Catalysed by phosphoribosylaminoimidazolecarboxamide formyltransferase / IMP cyclohydrolase: purH (ECNIH4_01295).
Folate => Tetrahydrofolate. Tetrahydrofolate + 2 NAD+ <=> Folate + 2 NADH + 2 H+ (R00937, EC 1.5.1.3). Catalysed by dihydrofolate reductase: folA; dihydrofolate reductase (trimethoprim resistance protein): ECNIH4_23410.
Folate => Tetrahydrofolate. Tetrahydrofolate + 2 NADP+ <=> Folate + 2 NADPH + 2 H+ (R00940, EC 1.5.1.3). Catalysed by dihydrofolate reductase: folA; dihydrofolate reductase (trimethoprim resistance protein): ECNIH4_23410.
Folate <=> Dihydrofolate. Dihydrofolate + NAD+ <=> Folate + NADH + H+ (R02235, EC 1.5.1.3). Catalysed by dihydrofolate reductase: folA; dihydrofolate reductase (trimethoprim resistance protein): ECNIH4_23410.
Folate <=> Dihydrofolate. Dihydrofolate + NADP+ <=> Folate + NADPH + H+ (R02236, EC 1.5.1.3). Catalysed by dihydrofolate reductase: folA; dihydrofolate reductase (trimethoprim resistance protein): ECNIH4_23410.

## Modules complete in this genome
Tetrahydrofolate biosynthesis, GTP => THF (M00126)
Cysteine biosynthesis, homocysteine + serine => cysteine (M00338)
Betaine biosynthesis, choline => betaine (M00555)
Glycine cleavage system (M00621)
